One subsystem of Path2Models BMID000000141977, a genome-scale metabolic model of Xylella fastidiosa (strain 9a5c): 31 reactions and 21 genes.
The model assigns no subsystems; reactions are grouped by the KEGG pathway of their KEGG reaction, so a group may be only a fragment of its pathway. Arrows are two-way because the pipeline did not curate directions.

1. L-serine hydro-lyase (adding homocysteine; L-cystathionine-forming), EC 4.2.1.22
   H2O + L-cystathionine dizwitterion <=> homocysteine zwitterion + L-serine  (intracellular)
   Genes: XF0603
   KEGG R01290

2. 5-Methyltetrahydropteroyltri-L-glutamate:L-homocysteine S-methyltransferase, EC 2.1.1.14
   homocysteine zwitterion + 5-methyltetrahydropteroyltri-L-glutamate(4-) <=> tetrahydropteroyltri-L-glutamate(4-) + L-methionine zwitterion  (intracellular)
   Genes: XF2272
   KEGG R04405

3. R07396, EC 2.6.1.2, 2.6.1.42, 2.6.1.5, 2.6.1.57, 2.6.1.6, 2.6.1.73
   4-methylthio-2-oxobutanoate + L-glutamate <=> 2-oxoglutarate + L-methionine zwitterion  (intracellular)
   Genes: XF0036
   KEGG R07396

4. ATP:L-methionine S-adenosyltransferase, EC 2.5.1.6
   H2O + ATP + L-methionine zwitterion <=> diphosphate(3-) + S-adenosyl-L-methionine + phosphate  (intracellular)
   Genes: XF0392
   KEGG R00177

5. S-adenosyl-L-methionine carboxy-lyase [(5-deoxy-5-adenosyl)(3-aminopropyl)methylsulfonium-forming], EC 4.1.1.50
   H(+) + S-adenosyl-L-methionine <=> CO(2) + S-adenosylmethioninaminium  (intracellular)
   Genes: XF1539
   KEGG R00178

6. S-adenosylmethioninamine:putrescine 3-aminopropyltransferase, EC 2.5.1.16
   H(+) + spermidine(3+) + 5'-S-methyl-5'-thioadenosine <=> putrescine + S-adenosylmethioninaminium  (intracellular)
   Genes: XF0143
   KEGG R01920

7. S-adenosylmethioninamine:spermidine 3-aminopropyltransferase, EC 2.5.1.16, 2.5.1.22
   H(+) + 5'-S-methyl-5'-thioadenosine + spermine(4+) <=> spermidine(3+) + S-adenosylmethioninaminium  (intracellular)
   Genes: XF0143
   KEGG R02869

8. S-Adenosyl-L-methionine:DNA (cytosine-5-)-methyltransferase, EC 2.1.1.37
   H(+) + a DNA 5-methylcytosine + S-adenosyl-L-homocysteine <=> DNA-Cytosines + S-adenosyl-L-methionine  (intracellular)
   Genes: XF1774
   KEGG R04858

9. S-Adenosyl-L-methionine:L-homocysteine S-methyltransferase, EC 2.1.1.-, 2.1.1.10
   H(+) + S-adenosyl-L-homocysteine + L-methionine zwitterion <=> homocysteine zwitterion + S-adenosyl-L-methionine  (intracellular)
   Genes: XF2272
   KEGG R00650

10. S-Adenosyl-L-homocysteine hydrolase, EC 3.3.1.1
   S-adenosyl-L-homocysteine + H2O <=> homocysteine zwitterion + adenosine  (intracellular)
   Genes: XF1037
   KEGG R00192

11. O4-succinyl-L-homoserine:hydrogen sulfide S-(3-amino-3-carboxypropyl)transferase, EC 2.5.1.-, 2.5.1.48, 4.2.99.9
   O-succinyl-L-homoserinate(1-) + hydrogen sulfide <=> homocysteine zwitterion + succinate(2-)  (intracellular)
   Genes: XF0864
   KEGG R01288

12. O-acetyl-L-homoserine acetate-lyase (L-homocysteine forming), EC 2.5.1.49
   H(+) + thioredoxin + trioxidosulfanidosulfate(1-) + O-acetyl-L-homoserine zwitterion <=> homocysteine zwitterion + thioredoxin disulfide + acetate + HSO(3)(-)  (intracellular)
   Genes: XF0864
   KEGG R02026

13. O3-acetyl-L-serine:hydrogen-sulfide 2-amino-2-carboxyethyltransferase, EC 2.5.1.47, 2.5.1.49, 2.5.1.65, 4.2.99.8
   acetate + L-cysteine zwitterion <=> O-acetyl-L-serine zwitterion + hydrogen sulfide  (intracellular)
   Genes: XF0128 or XF0831
   KEGG R00897

14. O-acetyl-L-homoserine:hydrogen sulfide S-(3-amino-3-carboxypropyl)transferase, EC 2.5.1.49, 4.2.99.10, 4.2.99.8
   O-acetyl-L-homoserine zwitterion + hydrogen sulfide <=> homocysteine zwitterion + acetate  (intracellular)
   Genes: XF0864
   KEGG R01287

15. O-Acetyl-L-homoserine succinate-lyase (adding cysteine), EC 2.5.1.48, 2.5.1.49, 4.2.99.9
   H(+) + acetate + L-cystathionine dizwitterion <=> L-cysteine zwitterion + O-acetyl-L-homoserine zwitterion  (intracellular)
   Genes: XF0864
   KEGG R03217

16. Acetyl-CoA:L-homoserine O-acetyltransferase, EC 2.3.1.31
   CoA + O-acetyl-L-homoserine zwitterion <=> acetyl-CoA(4-) + L-homoserine zwitterion  (intracellular)
   Genes: XF0863 or XF2465
   KEGG R01776

17. L-Homoserine:NAD+ oxidoreductase, EC 1.1.1.3
   H(+) + NADH(2-) + L-aspartate 4-semialdehyde <=> L-homoserine zwitterion + NAD(+)  (intracellular)
   Genes: XF2225
   KEGG R01773

18. L-homoserine:NADP+ oxidoreductase, EC 1.1.1.3
   H(+) + L-aspartate 4-semialdehyde + NADPH <=> L-homoserine zwitterion + NADP(+)  (intracellular)
   Genes: XF2225
   KEGG R01775

19. L-Aspartate-4-semialdehyde:NADP+ oxidoreductase (phosphorylating), EC 1.2.1.11
   H(+) + 4-phosphonato-L-aspartic acid(2-) + NADPH <=> L-aspartate 4-semialdehyde + NADP(+) + phosphate  (intracellular)
   Genes: XF1371
   KEGG R02291

20. O-Succinyl-L-homoserine succinate-lyase (adding cysteine), EC 2.5.1.48, 4.2.99.9
   H(+) + succinate(2-) + L-cystathionine dizwitterion <=> L-cysteine zwitterion + O-succinyl-L-homoserinate(1-)  (intracellular)
   Genes: XF0864
   KEGG R03260

21. O-Succinyl-L-homoserine succinate-lyase (deaminating; 2-oxobutanoate-forming), EC 2.5.1.48, 4.2.99.9
   H(+) + H2O + O-succinyl-L-homoserinate(1-) <=> 2 H(+) + NH4(+) + 2-oxobutanoate + succinate(2-)  (intracellular)
   Genes: XF0864
   KEGG R00999

22. L-Methionine:oxygen oxidoreductase (deaminating), EC 1.4.3.2
   H2O + dioxygen + L-methionine zwitterion <=> NH4(+) + hydrogen peroxide + 4-methylthio-2-oxobutanoate  (intracellular)
   Genes: XF0036
   KEGG R00648

23. 1,2-dihydroxy-5-(methylthio)pent-1-en-3-one:oxygen oxidoreductase (formate-forming), EC 1.13.11.54
   H(+) + 4-methylthio-2-oxobutanoate + formate <=> dioxygen + 1,2-dihydroxy-3-keto-5-methylthiopentene  (intracellular)
   Genes: XF2210
   KEGG R07364

24. 1,2-dihydroxy-5-(methylthio)pent-1-en-3-one:oxygen oxidoreductase (formate- and CO-forming), EC 1.13.11.53
   H(+) + dioxygen + 1,2-dihydroxy-3-keto-5-methylthiopentene <=> H(+) + 3-(methylthio)propionate + carbon monoxide(1+) + formate  (intracellular)
   Genes: XF2210
   KEGG R07363

25. 2-hydroxy-5-(methylthio)-3-oxopent-1-enyl phosphate phosphohydrolase, EC 3.1.3.77, 3.1.3.87
   H2O + 5-(methylsulfanyl)-2,3-dioxopentyl phosphate(2-) <=> H(+) + 1,2-dihydroxy-3-keto-5-methylthiopentene + phosphate  (intracellular)
   Genes: XF2211
   KEGG R07394, R07395

26. 5-Methyltetrahydrofolate:L-homocysteine S-methyltransferase, EC 2.1.1.13, 2.1.1.14
   L-methionine zwitterion + (6S)-5,6,7,8-tetrahydrofolate <=> homocysteine zwitterion + 5-methyltetrahydrofolate(2-)  (intracellular)
   Genes: XF2272
   KEGG R00946

27. Trimethylaminoacetate:L-homosysteine S-methyltransferase, EC 2.1.1.5
   homocysteine zwitterion + betaine <=> N,N-dimethylglycine zwitterion + L-methionine zwitterion  (intracellular)
   Genes: XF2272
   KEGG R02821

28. ATP:L-aspartate 4-phosphotransferase, EC 2.7.2.4
   ATP + L-aspartate(1-) <=> 4-phosphonato-L-aspartic acid(2-) + ADP  (intracellular)
   Genes: XF1116 or XF2225
   KEGG R00480

29. S-methyl-5-thio-D-ribulose-1-phosphate hydro-lyase, EC 4.2.1.109
   H2O + 5-(methylsulfanyl)-2,3-dioxopentyl phosphate(2-) <=> S-methyl-5-thio-D-ribulose 1-phosphate(2-)  (intracellular)
   Genes: XF2209
   KEGG R07392

30. 5-Methylthio-5-deoxy-D-ribose-1-phosphate ketol-isomerase, EC 5.3.1.23
   S-methyl-5-thio-alpha-D-ribose 1-phosphate(2-) <=> S-methyl-5-thio-D-ribulose 1-phosphate(2-)  (intracellular)
   Genes: XF2553
   KEGG R04420

31. S-methyl-5'-thioadenosine:phosphate S-methyl-5-thio-alpha-D-ribosyl-transferase, EC 2.4.2.28
   adenine + S-methyl-5-thio-alpha-D-ribose 1-phosphate(2-) <=> 5'-S-methyl-5'-thioadenosine + phosphate  (intracellular)
   Genes: XF2353
   KEGG R01402

Subsystem: Cysteine and methionine metabolism